Cardiolipin Biosynthesis CL(14:0/14:0/14:0/18:1(11Z)) (SMP0082679, PW083697)

Organism: Caenorhabditis elegans
Category: Metabolic

Description:
Cardiolipin (CL) is an important component of the inner mitochondrial membrane where it constitutes about 20% of the total lipid composition. It is essential for the optimal function of numerous enzymes that are involved in mitochondrial energy metabolism (Wikipedia). Cardiolipin biosynthesis occurs mainly in the mitochondria, but there also exists an alternative synthesis route for CDP-diacylglycerol that takes place in the endoplasmic reticulum. This second route may supplement this pathway. All membrane-localized enzymes are coloured dark green in the image. First, dihydroxyacetone phosphate (or glycerone phosphate) from glycolysis is used by the cytosolic enzyme glycerol-3-phosphate dehydrogenase [NAD(+)] to synthesize sn-glycerol 3-phosphate. Second, the mitochondrial outer membrane enzyme glycerol-3-phosphate acyltransferase esterifies an acyl-group to the sn-1 position of sn-glycerol 3-phosphate to form 1-acyl-sn-glycerol 3-phosphate (lysophosphatidic acid or LPA). Third, the enzyme 1-acyl-sn-glycerol-3-phosphate acyltransferase converts LPA into phosphatidic acid (PA or 1,2-diacyl-sn-glycerol 3-phosphate) by esterifying an acyl-group to the sn-2 position of the glycerol backbone. PA is then transferred to the inner mitochondrial membrane to continue cardiolipin synthesis. Fourth, magnesium-dependent phosphatidate cytidylyltransferase catalyzes the conversion of PA into CDP-diacylglycerol. Fifth, CDP-diacylglycerol--glycerol-3-phosphate 3-phosphatidyltransferase synthesizes phosphatidylglycerophosphate (PGP). Sixth, phosphatidylglycerophosphatase and protein-tyrosine phosphatase dephosphorylates PGP to form phosphatidylglycerol (PG). Last, cardiolipin synthase catalyzes the synthesis of cardiolipin by transferring a phosphatidyl group from a second CDP-diacylglycerol to PG.

Reactions and transport:
1. NADH + Dihydroxyacetone phosphate + Hydrogen Ion => NAD + Glycerol 3-phosphate; catalysed by Glycerol-3-phosphate dehydrogenase [NAD(+)], cytoplasmic (gpdh-2)
2. Tetradecanoyl-CoA + Glycerol 3-phosphate => Coenzyme A + LPA(14:0/0:0); catalysed by Probable glycerol-3-phosphate acyltransferase, mitochondrial (acl-6)
3. LPA(14:0/0:0) + Tetradecanoyl-CoA => Coenzyme A + PA(14:0/14:0); catalysed by Putative 1-acyl-sn-glycerol-3-phosphate acyltransferase acl-1 (acl-1)
4. Transport: PA(14:0/14:0) [Mitochondrial Outer Membrane] => PA(14:0/14:0) [Mitochondrial Inner Membrane]
5. PA(14:0/14:0) + Cytidine triphosphate => CDP-DG(14:0/14:0) + Pyrophosphate; catalysed by Phosphatidate cytidylyltransferase (cdgs-1); EC 2.7.7.41
6. CDP-DG(14:0/14:0) + Glycerol 3-phosphate => Cytidine monophosphate + PGP(14:0/14:0); catalysed by CDP-diacylglycerol--glycerol-3-phosphate 3-phosphatidyltransferase (pgs-1); EC 2.7.8.5
7. Water + PGP(14:0/14:0) => PG(14:0/14:0) + Phosphate; catalysed by Uncharacterized protein (F13D11.3)
8. CDP-DG(14:0/18:1(11Z)) + PG(14:0/14:0) => Cytidine monophosphate + CL(14:0/14:0/14:0/18:1(11Z)); catalysed by Probable cardiolipin synthase (CMP-forming) (crls-1)

Linked pathways:
Glycolysis via Dihydroxyacetone phosphate

Proteins:
Probable glycerol-3-phosphate dehydrogenase 2 (gpdh-2, P34517); Probable cardiolipin synthase (CMP-forming) (crls-1, O01916); Uncharacterized protein (F13D11.3, Q19388); CDP-diacylglycerol--glycerol-3-phosphate 3-phosphatidyltransferase (pgs-1, Q9BL79); Phosphatidate cytidylyltransferase (cdgs-1, P53439); Putative 1-acyl-sn-glycerol-3-phosphate acyltransferase acl-1 (acl-1, Q93841); Probable glycerol-3-phosphate acyltransferase, mitochondrial (acl-6, Q22949)

Metabolites:
CDP-DG(14:0/14:0); CDP-DG(14:0/18:1(11Z)); CL(14:0/14:0/14:0/18:1(11Z)); Coenzyme A; Cytidine monophosphate; Cytidine triphosphate; Dihydroxyacetone phosphate; Glycerol 3-phosphate; Hydrogen Ion; LPA(14:0/0:0); NAD; NADH; PA(14:0/14:0); PG(14:0/14:0); PGP(14:0/14:0); Phosphate; Pyrophosphate; Tetradecanoyl-CoA; Water